A KEGG organism pathway
Organism: Rhodococcus sp. NJ-530 (Prokaryotes > Bacteria > Actinomycetota > Rhodococcus)
Projected from a reference pathway through KEGG orthologs, so not all of it need apply to this organism.
Only part of this genome's gene assignments is listed here.

Interactions and regulation (reference wiring, genes placed by orthology)
N-Acetyl-D-glucosamine is linked to EHW12_19605 [nagE] (relation type not given).
EHW12_19605 [nagE] is linked to N-Acetyl-D-glucosamine 6-phosphate (relation type not given).

Genes
EHW12_19605: PTS N-acetylglucosamine transporter subunit IIBC [K02804; EC 2.7.1.193]

Name of this pathway: Phosphotransferase system (PTS) - Rhodococcus sp. NJ-530
KEGG pathway rhon02060
Class: Environmental Information Processing > Membrane transport
